Cardiolipin Biosynthesis CL(8:0/a-21:0/i-22:0/24:0) (SMP0423073, PW436495)

Organism: Mus musculus
Category: Metabolite Pathway / Metabolic
Propagated by homology from PW375193

Description:
Cardiolipin (CL) is an important component of the inner mitochondrial membrane where it constitutes about 20% of the total lipid composition. It is essential for the optimal function of numerous enzymes that are involved in mitochondrial energy metabolism (Wikipedia). Cardiolipin biosynthesis occurs mainly in the mitochondria, but there also exists an alternative synthesis route for CDP-diacylglycerol that takes place in the endoplasmic reticulum. This second route may supplement this pathway. All membrane-localized enzymes are coloured dark green in the image. First, dihydroxyacetone phosphate (or glycerone phosphate) from glycolysis is used by the cytosolic enzyme glycerol-3-phosphate dehydrogenase [NAD(+)] to synthesize sn-glycerol 3-phosphate. Second, the mitochondrial outer membrane enzyme glycerol-3-phosphate acyltransferase esterifies an acyl-group to the sn-1 position of sn-glycerol 3-phosphate to form 1-acyl-sn-glycerol 3-phosphate (lysophosphatidic acid or LPA). Third, the enzyme 1-acyl-sn-glycerol-3-phosphate acyltransferase converts LPA into phosphatidic acid (PA or 1,2-diacyl-sn-glycerol 3-phosphate) by esterifying an acyl-group to the sn-2 position of the glycerol backbone. PA is then transferred to the inner mitochondrial membrane to continue cardiolipin synthesis. Fourth, magnesium-dependent phosphatidate cytidylyltransferase catalyzes the conversion of PA into CDP-diacylglycerol. Fifth, CDP-diacylglycerol--glycerol-3-phosphate 3-phosphatidyltransferase synthesizes phosphatidylglycerophosphate (PGP). Sixth, phosphatidylglycerophosphatase and protein-tyrosine phosphatase dephosphorylates PGP to form phosphatidylglycerol (PG). Last, cardiolipin synthase catalyzes the synthesis of cardiolipin by transferring a phosphatidyl group from a second CDP-diacylglycerol to PG. It requires a divalent metal cation cofactor.

Reactions among these elements:
1. Dihydroxyacetone phosphate + NADH => Glycerol 3-phosphate + NAD; catalysed by Glycerol-3-phosphate dehydrogenase [NAD(+)], cytoplasmic (Gpd1)
2. Octanoyl-CoA + Glycerol 3-phosphate => Coenzyme A + LysoPA(8:0/0:0); catalysed by Glycerol-3-phosphate acyltransferase (Gpam)
3. LysoPA(8:0/0:0) + Anteisoheneicosanoyl-CoA => Coenzyme A + PA(8:0/a-21:0); catalysed by 1-Acyl-sn-glycerol-3-phosphate acyltransferase epsilon

Proteins:
Glycerol-3-phosphate dehydrogenase [NAD(+)], cytoplasmic (Gpd1, P13707); Glycerol-3-phosphate dehydrogenase [NAD(+)], cytoplasmic (Gpd1, Q5DTS5); 1-Acyl-sn-glycerol-3-phosphate acyltransferase epsilon (Agpat5, Q9D1E8); 1-acyl-sn-glycerol-3-phosphate acyltransferase epsilon (Agpat5, Q8CGN6); Phosphatidate cytidylyltransferase 2 (Cds2, Q99L43); Phosphatidate cytidylyltransferase 2 (Cds2, Q6NSU1); CDP-diacylglycerol--glycerol-3-phosphate 3-phosphatidyltransferase, mitochondrial (Pgs1, Q8BHF7); CDP-diacylglycerol--glycerol-3-phosphate 3-phosphatidyltransferase, mitochondrial (Pgs1, Q8R4R7); Phosphatidylglycerophosphatase and protein-tyrosine phosphatase 1 (Ptpmt1, Q66GT5); Phosphatidylglycerophosphatase and protein-tyrosine phosphatase 1 (Ptpmt1, Q9D622); Glycerol-3-phosphate acyltransferase; Cardiolipin synthase

Genes in the diagram:
Gpam, Crls1

Metabolites:
Anteisoheneicosanoyl-CoA; Coenzyme A; Cytidine monophosphate; Cytidine triphosphate; Dihydroxyacetone phosphate; Glycerol 3-phosphate; Hydrogen Ion; LysoPA(8:0/0:0); NAD; NADH; Octanoyl-CoA; PA(8:0/a-21:0); PG(16:0/16:0); Phosphate; Pyrophosphate; Water

References:
PMID 3027100, PMID 3755721, PMID 3015943, PMID 1721057, PMID 16682971, PMID 16141072